HOP92 (SysBioChalmers/EnzymeConstrained_humanModels): Riboflavin metabolism
Organism: Homo sapiens
5 reactions and 7 genes.

1. HMR_6509, EC 3.6.1.9, 3.6.1.18
   FAD + H2O -> AMP + FMN + 2 H+  (cytosol)
   Genes: ENPP1
   Evidence: PMID 11579996, 11946484, 1315502, 5636362, 8881717, 9211338

2. HMR_6507, EC 3.1.3.2
   FMN + H2O -> Pi + riboflavin  (cytosol)
   Genes: ACP1 or PXYLP1 or ACP6
   Evidence: PMID 12623014, 14630025

3. HMR_6506, EC 2.7.1.26
   ATP + riboflavin -> ADP + FMN + H+  (cytosol)
   Genes: RFK
   Evidence: PMID 12623014, 14630025

4. HMR_6508, EC 2.7.7.2
   ATP + FMN + H+ -> FAD + PPi  (cytosol)
   Genes: FLAD1
   Evidence: PMID 16643857, 2157358, 6298797

5. HMR_6511, EC 1.5.1.30
   FAD + H+ + NADPH -> FADH2 + NADP+  (cytosol)
   Genes: BLVRB
   Evidence: PMID 10620517

Genes: RFK, ACP1, PXYLP1, ACP6, FLAD1, ENPP1, BLVRB